# Cardiolipin Biosynthesis CL(15:1(9Z)/15:1(9Z)/18:1(11Z)/22:1(9Z)) (PW012292)

Organism: Saccharomyces cerevisiae S288C
Source: YMDB

## Reactions of these enzymes among the pathway's metabolites
1. PA(15:1(9Z)/15:1(9Z)) + Hydrogen Ion + Cytidine triphosphate => Pyrophosphate + CDP-DG(15:1(9Z)/15:1(9Z)); enzyme: Phosphatidate cytidylyltransferase (CDS1), Phosphatidate cytidylyltransferase, mitochondrial (TAM41)
2. CDP-DG(15:1(9Z)/15:1(9Z)) + Glycerol 3-phosphate => PGP(15:1(9Z)/15:1(9Z)) + Hydrogen Ion + Cytidine monophosphate; enzyme: CDP-diacylglycerol--glycerol-3-phosphate 3-phosphatidyltransferase (PGS1)
3. PGP(15:1(9Z)/15:1(9Z)) + Water => Phosphate + PG(15:1(9Z)/15:1(9Z)); enzyme: Phosphatidylglycerophosphatase GEP4, mitochondrial (GEP4)
4. PG(15:1(9Z)/15:1(9Z)) + CDP-DG(18:1(11Z)/22:1(9Z)) => Cytidine monophosphate + Hydrogen Ion + CL(15:1(9Z)/15:1(9Z)/18:1(11Z)/22:1(9Z)); enzyme: Cardiolipin synthase (CRD1)
5. CL(15:1(9Z)/15:1(9Z)/18:1(11Z)/22:1(9Z)) => 1-MLCL(0:0/16:0/16:0/16:0); enzyme: Cld1p (N1P9W4)
6. 2-MLCL(16:0/16:0/16:0/0:0) => CL(15:1(9Z)/15:1(9Z)/18:1(11Z)/22:1(9Z)); enzyme: Taz1p (N1NWI7)

## Proteins
Probable 1-acyl-sn-glycerol-3-phosphate acyltransferase (SLC1, YDL052C, P33333); Glycerol-3-phosphate O-acyltransferase 1 (GPT1, YBL011W, P32784); Glycerol-3-phosphate O-acyltransferase 2 (GPT2, YKR067W, P36148); Lysophospholipid acyltransferase (ALE1, YOR175C, Q08548); CDP-diacylglycerol--glycerol-3-phosphate 3-phosphatidyltransferase (PGS1, YCL004W, P25578); Phosphatidate cytidylyltransferase (CDS1, YBR029C, P38221); Cardiolipin synthase (CRD1, YDL142C, Q07560); Lipase 5 (TGL5, YOR081C, Q12043); Lipase 4 (TGL4, YKR089C, P36165); Phosphatidylglycerophosphatase GEP4, mitochondrial (GEP4, YHR100C, P38812); Taz1p (N1NWI7); Cld1p (N1P9W4); Mitochondrial distribution and morphology protein 35 (MDM35, YKL053C-A, O60200); Mitochondrial distribution and morphology protein 10 (MDM10, YAL010C, P18409); Maintenance of mitochondrial morphology protein 1 (MMM1, YLL006W, P41800); Mitochondrial distribution and morphology protein 34 (MDM34, YGL219C, P53083); Phosphatidate cytidylyltransferase, mitochondrial (TAM41, YGR046W, P53230); Protein UPS1, mitochondrial (UPS1, YLR193C, Q05776); Lysophosphatidic acid:oleoyl-CoA acyltransferase 1 (LOA1, YPR139C, Q06508); Mitochondrial distribution and morphology protein 12 (MDM12, YOL009C, Q92328)

## Metabolites
Coenzyme A; Glycerol 3-phosphate; Pyrophosphate; LPA(16:0/0:0); Cytidine triphosphate; Palmityl-CoA; Dihydroxyacetone phosphate; Cytidine monophosphate; NADPH; NADP; hexadec-2-enoyl-CoA; palmitoyl-CoA; hydron; water; phosphate; PA(16:0/16:1(9Z)); CL(15:1(9Z)/15:1(9Z)/18:1(11Z)/22:1(9Z)); 1-MLCL(0:0/16:0/16:0/16:0); 2-MLCL(16:0/16:0/16:0/0:0); CDP-DG(15:1(9Z)/15:1(9Z)); CDP-DG(18:1(11Z)/22:1(9Z)); PA(15:1(9Z)/15:1(9Z)); PGP(15:1(9Z)/15:1(9Z)); PG(15:1(9Z)/15:1(9Z)); Glycerone phosphate